One subsystem of 2775506928_genes (wtscott31/megasphaera-mjr8396c-gem), a genome-scale metabolic model of an organism or community that the file does not name: 25 reactions and 4 genes.

- CoA + 3-Oxoadipyl-CoA -> Acetyl-CoA + Succinyl-CoA in the cytosol. Succinyl-CoA:acetyl-CoA C-acyltransferase (EC 2.3.1.16, 2.3.1.9), encoded by 2776382512 or 2776382513.
- 2 Acetyl-CoA <-> CoA + Acetoacetyl-CoA in the cytosol. Acetyl-CoA:acetyl-CoA C-acetyltransferase (EC 2.3.1.16, 2.3.1.9), encoded by 2776382512 or 2776382513.
- 2 H+ + NADPH + Acetoacetyl-CoA -> NADP + 3-Hydroxybutanoyl-CoA in the cytosol. (S)-3-Hydroxybutanoyl-CoA:NADP+ oxidoreductase (EC 1.1.1.157), encoded by 2776381615.
- H2O + H+ + Crotonyl-CoA <-> 3-Hydroxybutanoyl-CoA in the cytosol. rxn03874 (EC 4.2.1.55), encoded by 2776381616.
- Acetyl-CoA + Propionyl-CoA <-> CoA + 2-Methylacetoacetyl-CoA in the cytosol. acetyl-CoA:propanoyl-CoA 2-C-acetyltransferase (EC 2.3.1.16, 2.3.1.9), encoded by 2776382512 or 2776382513.
- Acetyl-CoA + Butyryl-CoA <-> CoA + 3-Oxohexanoyl-CoA in the cytosol. butanoyl-CoA:acetyl-CoA C-butanoyltransferase (EC 2.3.1.16, 2.3.1.9), encoded by 2776382512 or 2776382513.
- Acetyl-CoA + Octanoyl-CoA <-> CoA + 3-Oxodecanoyl-CoA in the cytosol. Octanoyl-CoA:acetyl-CoA C-acyltransferase (EC 2.3.1.16, 2.3.1.9), encoded by 2776382512 or 2776382513.
- Acetyl-CoA + Myristoyl-CoA <-> CoA + 3-Oxopalmitoyl-CoA in the cytosol. myristoyl-CoA:acetylCoA C-myristoyltransferase (EC 2.3.1.16, 2.3.1.9), encoded by 2776382512 or 2776382513.
- Acetyl-CoA + Decanoyl-CoA <-> CoA + 3-Oxododecanoyl-CoA in the cytosol. Decanoyl-CoA:acetyl-CoA C-acyltransferase (EC 2.3.1.16, 2.3.1.9), encoded by 2776382512 or 2776382513.
- Acetyl-CoA + Hexanoyl-CoA <-> CoA + 3-Oxooctanoyl-CoA in the cytosol. Hexanoyl-CoA:acetyl-CoA C-acyltransferase (EC 2.3.1.16, 2.3.1.9), encoded by 2776382512 or 2776382513.
- CoA + Benzoyl acetyl-CoA <-> H+ + Acetyl-CoA + Benzoyl-CoA in the cytosol. rxn03796 (EC 2.3.1.16, 2.3.1.9), encoded by 2776382512 or 2776382513.
- Acetyl-CoA + Acyl-CoA <-> CoA + 3-Oxoacyl-CoA in the cytosol. Acyl-CoA:acetyl-CoA C-acyltransferase (EC 2.3.1.16, 2.3.1.9), encoded by 2776382512 or 2776382513.
- Acetyl-CoA + Lauroyl-CoA <-> CoA + 3-Oxotetradecanoyl-CoA in the cytosol. Lauroyl-CoA:acetyl-CoA C-acyltransferase (EC 2.3.1.16, 2.3.1.9), encoded by 2776382512 or 2776382513.
- Acetyl-CoA + OPC6-CoA <-> CoA + 3-Oxo-OPC8-CoA in the cytosol. rxn07681 (EC 2.3.1.16, 2.3.1.9), encoded by 2776382512 or 2776382513.
- Acetyl-CoA + OPC4-CoA <-> CoA + 3-Oxo-OPC6-CoA in the cytosol. rxn07685 (EC 2.3.1.16, 2.3.1.9), encoded by 2776382512 or 2776382513.
- Acetyl-CoA + (+)-7-Isojasmonic acid CoA <-> CoA + 3-Oxo-OPC4-CoA in the cytosol. rxn07689 (EC 2.3.1.16, 2.3.1.9), encoded by 2776382512 or 2776382513.
- Acetyl-CoA + (4Z,7Z,10Z,13Z,16Z,19Z)-Docosahexaenoyl-CoA <-> CoA + (6Z,9Z,12Z,15Z,18Z,21Z)-3-Oxotetracosahexa-6,9,12,15,18,21-enoyl-CoA in the cytosol. rxn07727 (EC 2.3.1.16, 2.3.1.9), encoded by 2776382512 or 2776382513.
- Acetyl-CoA + (4Z,7Z,10Z,13Z,16Z)-Docosapentaenoyl-CoA <-> CoA + (6Z,9Z,12Z,15Z,18Z)-3-Oxotetracosapenta-6,9,12,15,18-enoyl-CoA in the cytosol. rxn07743 (EC 2.3.1.16, 2.3.1.9), encoded by 2776382512 or 2776382513.
- CoA + 7-Methyl-3-oxo-6-octenoyl-CoA <-> Acetyl-CoA + 5-Methylhex-4-enoyl-CoA in the cytosol. 7-methyl-3-oxo-6-octenoyl-CoA:acetyl-CoA C-acyltransferase (EC 2.3.1.16, 2.3.1.9), encoded by 2776382512 or 2776382513.
- CoA + 5-Methyl-3-oxo-4-hexenoyl-CoA <-> H+ + Acetyl-CoA + Dimethylacryloyl-CoA in the cytosol. 3-methylcrotonyl-CoA:acetyl-CoA C-acyltransferase (EC 2.3.1.16, 2.3.1.9), encoded by 2776382512 or 2776382513.
- (S)-3-Hydroxybutyryl-CoA <-> H2O + Crotonyl-CoA in the cytosol. (S)-3-Hydroxybutanoyl-CoA hydro-lyase (EC 4.2.1.55), encoded by 2776381616.
- (R)-3-Hydroxybutanoyl-CoA <-> H2O + Crotonyl-CoA in the cytosol. (3R)-3-Hydroxybutanoyl-CoA hydro-lyase (EC 4.2.1.55), encoded by 2776381616.
- H2O + H+ + Crotonyl-CoA <-> 3-Hydroxybutyryl-CoA in the cytosol. 3-Hydroxybutyryl-CoA-hydratase (EC 4.2.1.55), encoded by 2776381616.
- CoA + 3alpha,7alpha-Dihydroxy-5beta-24-oxocholestanoyl-CoA -> Propionyl-CoA + Chenodeoxyglycocholoyl-CoA in the cytosol. acetyl-CoA C-acyltransferase, putative / 3-ketoacyl-CoA thiolase, putative (EC 2.3.1.16, 2.3.1.9), encoded by 2776382512 or 2776382513.
- CoA + 3-Oxostearoyl-CoA -> H+ + Acetyl-CoA + Palmitoyl-CoA in the cytosol. 3-ketoacyl-CoA thiolase (EC 2.3.1.16, 2.3.1.9), encoded by 2776382512 or 2776382513.

Genes: 2776382512, 2776382513, 2776381616, 2776381615

Subsystem: PWY-8425